AGORA2 Staphylococcus aureus subsp aureus CGS00: Vitamin B12 metabolism
Organism: Staphylococcus aureus subsp aureus CGS00
11 reactions and 3 genes.

1. Cobinamide adenyltransferase, EC 2.5.1.17
   ATP + Cobinamide + H+ <=> Adenosyl cobinamide + triphosphate(5-)  (cytosol)

2. Adenosyl cobinamide kinase, EC 2.7.1.156
   Adenosyl cobinamide + ATP => Adenosyl cobinamide phosphate + ADP + H+  (cytosol)

3. Adenosyl cobinamide phosphate guanyltransferase, EC 2.7.1.156
   Adenosyl cobinamide phosphate + GTP + H+ => Adenosine-GDP-cobinamide + Diphosphate  (cytosol)

4. Adenosylcobalamin 5-phosphate synthase, EC 3.1.3.73
   Adenosine-GDP-cobinamide + N1-(alpha-D-ribosyl)-5,6-dimethylbenzimidazole => Adenosylcobalamin + GMP + H+  (cytosol)

5. cob(I)alamin adenosyltransferase, EC 2.5.1.17
   ATP + Cob(I)alamin + H+ <=> Adenosylcobalamin + triphosphate(5-)  (cytosol)

6. Oxygen Independent coproporphyrinogen-III oxidase, EC 1.3.99.22
   2 S-Adenosyl-L-methionine + Coproporphyrinogen III => 2 CO2 + 2 5-Deoxyadenosine + 2 L-methionine + Protoporphyrinogen IX  (cytosol)

7. alpha-ribazole 5-phosphate phosphatase, EC 3.1.3.-
   N1-(5-Phospho-alpha-D-ribosyl)-5,6-dimethylbenzimidazole + H2O => phosphate + N1-(alpha-D-ribosyl)-5,6-dimethylbenzimidazole  (cytosol)

8. S adenosyl L methionine uroporphyrinogen III C methyltransferase
   S-Adenosyl-L-methionine + Uroporphyrinogen III <=> S-Adenosyl-L-homocysteine + H+ + Precorrin 1  (cytosol)
   Genes: CGSSA00_RS17855

9. S adenosyl L methionine precorrin 1 C methyltransferase
   S-Adenosyl-L-methionine + Precorrin 1 <=> S-Adenosyl-L-homocysteine + dihydrosirohydrochlorin  (cytosol)
   Genes: CGSSA00_RS17855

10. sirohydrochlorin dehydrogenase (NAD), EC 1.3.1.76, 2.1.1.107
   dihydrosirohydrochlorin + NAD+ => H+ + NADH + sirohydrochlorin  (cytosol)
   Genes: 543538.3.520_2.peg or 543538.3.731_1.peg

11. sirohydrochlorin ferrochelatase, EC 2.1.1.107, 1.3.1.76, 4.99.1.4
   Fe2+ + sirohydrochlorin => 3 H+ + Siroheme  (cytosol)